Pathway: Acarbose and validamycin biosynthesis - Salmonella enterica subsp. enterica serovar Typhimurium 798
KEGG pathway sef00525
Organism: Salmonella enterica subsp. enterica serovar Typhimurium 798 (Prokaryotes > Bacteria > Enterobacteria > Salmonella)
Derived from the reference map by orthology, which does not show that the pathway is active here.
Class: Metabolism > Biosynthesis of other secondary metabolites

[Reactions]
D-Glucose 1-phosphate => dTDP-glucose. dTTP + D-Glucose 1-phosphate <=> Diphosphate + dTDP-glucose (R02328, EC 2.7.7.24). Catalysed by glucose-1-phosphate thymidylyltransferase: rfbA (UMN798_2262).
dTDP-glucose => dTDP-4-oxo-6-deoxy-D-glucose. dTDP-glucose <=> dTDP-4-oxo-6-deoxy-D-glucose + H2O (R06513, EC 4.2.1.46). Catalysed by dTDP-glucose 4,6-dehydratase: rfbB (UMN798_2264), rffG (UMN798_4259).
